Carnitine O-palmitoyltransferase 2, mitochondrial (gene CPT2, UniProt P23786, HMDBP00311, locus 1p32); also called CPT II, Carnitine palmitoyltransferase II (part 17 of 26)

Organism: Homo sapiens

Associated metabolites:
TG(22:1(13Z)/20:3(5Z,8Z,11Z)/22:5(4Z,7Z,10Z,13Z,16Z)); TG(22:1(13Z)/20:3(5Z,8Z,11Z)/18:3(9Z,12Z,15Z)); TG(22:1(13Z)/20:3(5Z,8Z,11Z)/18:4(6Z,9Z,12Z,15Z)); TG(22:1(13Z)/20:3(5Z,8Z,11Z)/20:4(8Z,11Z,14Z,17Z)); TG(22:1(13Z)/20:3(5Z,8Z,11Z)/20:5(5Z,8Z,11Z,14Z,17Z)); TG(22:1(13Z)/20:3(5Z,8Z,11Z)/22:5(7Z,10Z,13Z,16Z,19Z)); TG(22:1(13Z)/20:3(5Z,8Z,11Z)/22:6(4Z,7Z,10Z,13Z,16Z,19Z)); TG(22:1(13Z)/20:3(5Z,8Z,11Z)/O-18:0); Trierucin; TG(22:1(13Z)/22:1(13Z)/24:1(15Z)); TG(22:1(13Z)/22:1(13Z)/18:2(9Z,12Z)); TG(22:1(13Z)/22:1(13Z)/18:3(6Z,9Z,12Z)); TG(22:1(13Z)/22:1(13Z)/20:2n6); TG(22:1(13Z)/22:1(13Z)/20:3n6); TG(22:1(13Z)/22:1(13Z)/20:4(5Z,8Z,11Z,14Z)); TG(22:1(13Z)/22:1(13Z)/22:2(13Z,16Z)); TG(22:1(13Z)/22:1(13Z)/22:4(7Z,10Z,13Z,16Z)); TG(22:1(13Z)/22:1(13Z)/22:5(4Z,7Z,10Z,13Z,16Z)); TG(22:1(13Z)/22:1(13Z)/18:3(9Z,12Z,15Z)); TG(22:1(13Z)/22:1(13Z)/18:4(6Z,9Z,12Z,15Z)); TG(22:1(13Z)/22:1(13Z)/20:4(8Z,11Z,14Z,17Z)); TG(22:1(13Z)/22:1(13Z)/20:5(5Z,8Z,11Z,14Z,17Z)); TG(22:1(13Z)/22:1(13Z)/22:5(7Z,10Z,13Z,16Z,19Z)); TG(22:1(13Z)/22:1(13Z)/22:6(4Z,7Z,10Z,13Z,16Z,19Z)); TG(22:1(13Z)/22:1(13Z)/O-18:0); TG(22:1(13Z)/24:1(15Z)/22:1(13Z)); TG(22:1(13Z)/24:1(15Z)/24:1(15Z)); TG(22:1(13Z)/24:1(15Z)/18:2(9Z,12Z)); TG(22:1(13Z)/24:1(15Z)/18:3(6Z,9Z,12Z)); TG(22:1(13Z)/24:1(15Z)/20:2n6); TG(22:1(13Z)/24:1(15Z)/20:3n6); TG(22:1(13Z)/24:1(15Z)/20:4(5Z,8Z,11Z,14Z)); TG(22:1(13Z)/24:1(15Z)/22:2(13Z,16Z)); TG(22:1(13Z)/24:1(15Z)/22:4(7Z,10Z,13Z,16Z)); TG(22:1(13Z)/24:1(15Z)/22:5(4Z,7Z,10Z,13Z,16Z)); TG(22:1(13Z)/24:1(15Z)/18:3(9Z,12Z,15Z)); TG(22:1(13Z)/24:1(15Z)/18:4(6Z,9Z,12Z,15Z)); TG(22:1(13Z)/24:1(15Z)/20:4(8Z,11Z,14Z,17Z)); TG(22:1(13Z)/24:1(15Z)/20:5(5Z,8Z,11Z,14Z,17Z)); TG(22:1(13Z)/24:1(15Z)/22:5(7Z,10Z,13Z,16Z,19Z)); TG(22:1(13Z)/24:1(15Z)/22:6(4Z,7Z,10Z,13Z,16Z,19Z)); TG(22:1(13Z)/24:1(15Z)/O-18:0); TG(22:1(13Z)/18:2(9Z,12Z)/22:1(13Z)); TG(22:1(13Z)/18:2(9Z,12Z)/24:1(15Z)); TG(22:1(13Z)/18:2(9Z,12Z)/18:2(9Z,12Z)); TG(22:1(13Z)/18:2(9Z,12Z)/18:3(6Z,9Z,12Z)); TG(22:1(13Z)/18:2(9Z,12Z)/20:2n6); TG(22:1(13Z)/18:2(9Z,12Z)/20:3n6); TG(22:1(13Z)/18:2(9Z,12Z)/20:4(5Z,8Z,11Z,14Z)); TG(22:1(13Z)/18:2(9Z,12Z)/22:2(13Z,16Z)); TG(22:1(13Z)/18:2(9Z,12Z)/22:4(7Z,10Z,13Z,16Z)); TG(22:1(13Z)/18:2(9Z,12Z)/22:5(4Z,7Z,10Z,13Z,16Z)); TG(22:1(13Z)/18:2(9Z,12Z)/18:3(9Z,12Z,15Z)); TG(22:1(13Z)/18:2(9Z,12Z)/18:4(6Z,9Z,12Z,15Z)); TG(22:1(13Z)/18:2(9Z,12Z)/20:4(8Z,11Z,14Z,17Z)); TG(22:1(13Z)/18:2(9Z,12Z)/20:5(5Z,8Z,11Z,14Z,17Z)); TG(22:1(13Z)/18:2(9Z,12Z)/22:5(7Z,10Z,13Z,16Z,19Z)); TG(22:1(13Z)/18:2(9Z,12Z)/22:6(4Z,7Z,10Z,13Z,16Z,19Z)); TG(22:1(13Z)/18:2(9Z,12Z)/O-18:0); TG(22:1(13Z)/18:3(6Z,9Z,12Z)/22:1(13Z)); TG(22:1(13Z)/18:3(6Z,9Z,12Z)/24:1(15Z)); TG(22:1(13Z)/18:3(6Z,9Z,12Z)/18:2(9Z,12Z)); TG(22:1(13Z)/18:3(6Z,9Z,12Z)/18:3(6Z,9Z,12Z)); TG(22:1(13Z)/18:3(6Z,9Z,12Z)/20:2n6); TG(22:1(13Z)/18:3(6Z,9Z,12Z)/20:3n6); TG(22:1(13Z)/18:3(6Z,9Z,12Z)/20:4(5Z,8Z,11Z,14Z)); TG(22:1(13Z)/18:3(6Z,9Z,12Z)/22:2(13Z,16Z)); TG(22:1(13Z)/18:3(6Z,9Z,12Z)/22:4(7Z,10Z,13Z,16Z)); TG(22:1(13Z)/18:3(6Z,9Z,12Z)/22:5(4Z,7Z,10Z,13Z,16Z)); TG(22:1(13Z)/18:3(6Z,9Z,12Z)/18:3(9Z,12Z,15Z)); TG(22:1(13Z)/18:3(6Z,9Z,12Z)/18:4(6Z,9Z,12Z,15Z)); TG(22:1(13Z)/18:3(6Z,9Z,12Z)/20:4(8Z,11Z,14Z,17Z)); TG(22:1(13Z)/18:3(6Z,9Z,12Z)/20:5(5Z,8Z,11Z,14Z,17Z)); TG(22:1(13Z)/18:3(6Z,9Z,12Z)/22:5(7Z,10Z,13Z,16Z,19Z)); TG(22:1(13Z)/18:3(6Z,9Z,12Z)/22:6(4Z,7Z,10Z,13Z,16Z,19Z)); TG(22:1(13Z)/18:3(6Z,9Z,12Z)/O-18:0); TG(22:1(13Z)/20:2n6/22:1(13Z)); TG(22:1(13Z)/20:2n6/24:1(15Z)); TG(22:1(13Z)/20:2n6/18:2(9Z,12Z)); TG(22:1(13Z)/20:2n6/18:3(6Z,9Z,12Z)); TG(22:1(13Z)/20:2n6/20:2n6); TG(22:1(13Z)/20:2n6/20:3n6); TG(22:1(13Z)/20:2n6/20:4(5Z,8Z,11Z,14Z)); TG(22:1(13Z)/20:2n6/22:2(13Z,16Z)); TG(22:1(13Z)/20:2n6/22:4(7Z,10Z,13Z,16Z)); TG(22:1(13Z)/20:2n6/22:5(4Z,7Z,10Z,13Z,16Z)); TG(22:1(13Z)/20:2n6/18:3(9Z,12Z,15Z)); TG(22:1(13Z)/20:2n6/18:4(6Z,9Z,12Z,15Z)); TG(22:1(13Z)/20:2n6/20:4(8Z,11Z,14Z,17Z)); TG(22:1(13Z)/20:2n6/20:5(5Z,8Z,11Z,14Z,17Z)); TG(22:1(13Z)/20:2n6/22:5(7Z,10Z,13Z,16Z,19Z)); TG(22:1(13Z)/19:2n6/22:6(4Z,7Z,10Z,13Z,16Z,19Z)); TG(22:1(13Z)/20:2n6/O-18:0); TG(22:1(13Z)/20:3n6/22:1(13Z)); TG(22:1(13Z)/20:3n6/24:1(15Z)); TG(22:1(13Z)/20:3n6/18:2(9Z,12Z)); TG(22:1(13Z)/20:3n6/18:3(6Z,9Z,12Z)); TG(22:1(13Z)/20:3n6/20:2n6); TG(22:1(13Z)/20:3n6/20:3n6); TG(22:1(13Z)/20:3n6/20:4(5Z,8Z,11Z,14Z)); TG(22:1(13Z)/20:3n6/22:2(13Z,16Z)); TG(22:1(13Z)/20:3n6/22:4(7Z,10Z,13Z,16Z)); TG(22:1(13Z)/20:3n6/22:5(4Z,7Z,10Z,13Z,16Z)); TG(22:1(13Z)/20:3n6/18:3(9Z,12Z,15Z)); TG(22:1(13Z)/20:3n6/18:4(6Z,9Z,12Z,15Z)); TG(22:1(13Z)/20:3n6/20:4(8Z,11Z,14Z,17Z)); TG(22:1(13Z)/20:3n6/20:5(5Z,8Z,11Z,14Z,17Z)); TG(22:1(13Z)/20:3n6/22:5(7Z,10Z,13Z,16Z,19Z)); TG(22:1(13Z)/20:3n6/22:6(4Z,7Z,10Z,13Z,16Z,19Z)); TG(22:1(13Z)/20:3n6/O-18:0); TG(22:1(13Z)/20:4(5Z,8Z,11Z,14Z)/22:1(13Z)); TG(22:1(13Z)/20:4(5Z,8Z,11Z,14Z)/24:1(15Z)); TG(22:1(13Z)/20:4(5Z,8Z,11Z,14Z)/18:2(9Z,12Z)); TG(22:1(13Z)/20:4(5Z,8Z,11Z,14Z)/18:3(6Z,9Z,12Z)); TG(22:1(13Z)/20:4(5Z,8Z,11Z,14Z)/20:2n6); TG(22:1(13Z)/20:4(5Z,8Z,11Z,14Z)/20:3n6); TG(22:1(13Z)/20:4(5Z,8Z,11Z,14Z)/20:4(5Z,8Z,11Z,14Z)); TG(22:1(13Z)/20:4(5Z,8Z,11Z,14Z)/22:2(13Z,16Z)); TG(22:1(13Z)/20:4(5Z,8Z,11Z,14Z)/22:4(7Z,10Z,13Z,16Z)); TG(22:1(13Z)/20:4(5Z,8Z,11Z,14Z)/22:5(4Z,7Z,10Z,13Z,16Z)); TG(22:1(13Z)/20:4(5Z,8Z,11Z,14Z)/18:3(9Z,12Z,15Z)); TG(22:1(13Z)/20:4(5Z,8Z,11Z,14Z)/18:4(6Z,9Z,12Z,15Z)); TG(22:1(13Z)/20:4(5Z,8Z,11Z,14Z)/20:4(8Z,11Z,14Z,17Z)); TG(22:1(13Z)/20:4(5Z,8Z,11Z,14Z)/20:5(5Z,8Z,11Z,14Z,17Z)); TG(22:1(13Z)/20:4(5Z,8Z,11Z,14Z)/22:5(7Z,10Z,13Z,16Z,19Z)); TG(22:1(13Z)/20:4(5Z,8Z,11Z,14Z)/22:6(4Z,7Z,10Z,13Z,16Z,19Z)); TG(22:1(13Z)/20:4(5Z,8Z,11Z,14Z)/O-18:0); TG(22:1(13Z)/22:2(13Z,16Z)/22:1(13Z)); TG(22:1(13Z)/22:2(13Z,16Z)/24:1(15Z)); TG(22:1(13Z)/22:2(13Z,16Z)/18:2(9Z,12Z)); TG(22:1(13Z)/22:2(13Z,16Z)/18:3(6Z,9Z,12Z)); TG(22:1(13Z)/22:2(13Z,16Z)/20:2n6); TG(22:1(13Z)/22:2(13Z,16Z)/20:3n6); TG(22:1(13Z)/22:2(13Z,16Z)/20:4(5Z,8Z,11Z,14Z)); TG(22:1(13Z)/22:2(13Z,16Z)/22:2(13Z,16Z)); TG(22:1(13Z)/22:2(13Z,16Z)/22:4(7Z,10Z,13Z,16Z)); TG(22:1(13Z)/22:2(13Z,16Z)/22:5(4Z,7Z,10Z,13Z,16Z)); TG(22:1(13Z)/22:2(13Z,16Z)/18:3(9Z,12Z,15Z)); TG(22:1(13Z)/22:2(13Z,16Z)/18:4(6Z,9Z,12Z,15Z)); TG(22:1(13Z)/22:2(13Z,16Z)/20:4(8Z,11Z,14Z,17Z)); TG(22:1(13Z)/22:2(13Z,16Z)/20:5(5Z,8Z,11Z,14Z,17Z)); TG(22:1(13Z)/22:2(13Z,16Z)/22:5(7Z,10Z,13Z,16Z,19Z)); TG(22:1(13Z)/22:2(13Z,16Z)/22:6(4Z,7Z,10Z,13Z,16Z,19Z)); TG(22:1(13Z)/22:2(13Z,16Z)/O-18:0); TG(22:1(13Z)/22:4(7Z,10Z,13Z,16Z)/22:1(13Z)); TG(22:1(13Z)/22:4(7Z,10Z,13Z,16Z)/24:1(15Z)); TG(22:1(13Z)/22:4(7Z,10Z,13Z,16Z)/18:2(9Z,12Z)); TG(22:1(13Z)/22:4(7Z,10Z,13Z,16Z)/18:3(6Z,9Z,12Z)); TG(22:1(13Z)/22:4(7Z,10Z,13Z,16Z)/20:2n6); TG(22:1(13Z)/22:4(7Z,10Z,13Z,16Z)/20:3n6); TG(22:1(13Z)/22:4(7Z,10Z,13Z,16Z)/20:4(5Z,8Z,11Z,14Z)); TG(22:1(13Z)/22:4(7Z,10Z,13Z,16Z)/22:2(13Z,16Z)); TG(22:1(13Z)/22:4(7Z,10Z,13Z,16Z)/22:4(7Z,10Z,13Z,16Z)); TG(22:1(13Z)/22:4(7Z,10Z,13Z,16Z)/22:5(4Z,7Z,10Z,13Z,16Z)); TG(22:1(13Z)/22:4(7Z,10Z,13Z,16Z)/18:3(9Z,12Z,15Z)); TG(22:1(13Z)/22:4(7Z,10Z,13Z,16Z)/18:4(6Z,9Z,12Z,15Z)); TG(22:1(13Z)/22:4(7Z,10Z,13Z,16Z)/20:4(8Z,11Z,14Z,17Z)); TG(22:1(13Z)/22:4(7Z,10Z,13Z,16Z)/20:5(5Z,8Z,11Z,14Z,17Z)); TG(22:1(13Z)/22:4(7Z,10Z,13Z,16Z)/22:5(7Z,10Z,13Z,16Z,19Z)); TG(22:1(13Z)/22:4(7Z,10Z,13Z,16Z)/22:6(4Z,7Z,10Z,13Z,16Z,19Z)); TG(22:1(13Z)/22:4(7Z,10Z,13Z,16Z)/O-18:0); TG(22:1(13Z)/22:5(4Z,7Z,10Z,13Z,16Z)/22:1(13Z)); TG(22:1(13Z)/22:5(4Z,7Z,10Z,13Z,16Z)/24:1(15Z)); TG(22:1(13Z)/22:5(4Z,7Z,10Z,13Z,16Z)/18:2(9Z,12Z)); TG(22:1(13Z)/22:5(4Z,7Z,10Z,13Z,16Z)/18:3(6Z,9Z,12Z)); TG(22:1(13Z)/22:5(4Z,7Z,10Z,13Z,16Z)/20:2n6); TG(22:1(13Z)/22:5(4Z,7Z,10Z,13Z,16Z)/20:3n6); TG(22:1(13Z)/22:5(4Z,7Z,10Z,13Z,16Z)/20:4(5Z,8Z,11Z,14Z)); TG(22:1(13Z)/22:5(4Z,7Z,10Z,13Z,16Z)/22:2(13Z,16Z)); TG(22:1(13Z)/22:5(4Z,7Z,10Z,13Z,16Z)/22:4(7Z,10Z,13Z,16Z)); TG(22:1(13Z)/22:5(4Z,7Z,10Z,13Z,16Z)/22:5(4Z,7Z,10Z,13Z,16Z)); TG(22:1(13Z)/22:5(4Z,7Z,10Z,13Z,16Z)/18:3(9Z,12Z,15Z)); TG(22:1(13Z)/22:5(4Z,7Z,10Z,13Z,16Z)/18:4(6Z,9Z,12Z,15Z)); TG(22:1(13Z)/22:5(4Z,7Z,10Z,13Z,16Z)/20:4(8Z,11Z,14Z,17Z)); TG(22:1(13Z)/22:5(4Z,7Z,10Z,13Z,16Z)/20:5(5Z,8Z,11Z,14Z,17Z)); TG(22:1(13Z)/22:5(4Z,7Z,10Z,13Z,16Z)/22:5(7Z,10Z,13Z,16Z,19Z)); TG(22:1(13Z)/22:5(4Z,7Z,10Z,13Z,16Z)/22:6(4Z,7Z,10Z,13Z,16Z,19Z)); TG(22:1(13Z)/22:5(4Z,7Z,10Z,13Z,16Z)/O-18:0); TG(22:1(13Z)/18:3(9Z,12Z,15Z)/22:1(13Z)); TG(22:1(13Z)/18:3(9Z,12Z,15Z)/24:1(15Z)); TG(22:1(13Z)/18:3(9Z,12Z,15Z)/18:2(9Z,12Z)); TG(22:1(13Z)/18:3(9Z,12Z,15Z)/18:3(6Z,9Z,12Z)); TG(22:1(13Z)/18:3(9Z,12Z,15Z)/20:2n6); TG(22:1(13Z)/18:3(9Z,12Z,15Z)/20:3n6); TG(22:1(13Z)/18:3(9Z,12Z,15Z)/20:4(5Z,8Z,11Z,14Z)); TG(22:1(13Z)/18:3(9Z,12Z,15Z)/22:2(13Z,16Z)); TG(22:1(13Z)/18:3(9Z,12Z,15Z)/22:4(7Z,10Z,13Z,16Z)); TG(22:1(13Z)/18:3(9Z,12Z,15Z)/22:5(4Z,7Z,10Z,13Z,16Z)); TG(22:1(13Z)/18:3(9Z,12Z,15Z)/18:3(9Z,12Z,15Z)); TG(22:1(13Z)/18:3(9Z,12Z,15Z)/18:4(6Z,9Z,12Z,15Z)); TG(22:1(13Z)/18:3(9Z,12Z,15Z)/20:4(8Z,11Z,14Z,17Z)); TG(22:1(13Z)/18:3(9Z,12Z,15Z)/20:5(5Z,8Z,11Z,14Z,17Z)); TG(22:1(13Z)/18:3(9Z,12Z,15Z)/22:5(7Z,10Z,13Z,16Z,19Z)); TG(22:1(13Z)/18:3(9Z,12Z,15Z)/22:6(4Z,7Z,10Z,13Z,16Z,19Z)); TG(22:1(13Z)/18:3(9Z,12Z,15Z)/O-18:0); TG(22:1(13Z)/18:4(6Z,9Z,12Z,15Z)/22:1(13Z)); TG(22:1(13Z)/18:4(6Z,9Z,12Z,15Z)/24:1(15Z)); TG(22:1(13Z)/18:4(6Z,9Z,12Z,15Z)/18:2(9Z,12Z)); TG(22:1(13Z)/18:4(6Z,9Z,12Z,15Z)/18:3(6Z,9Z,12Z)); TG(22:1(13Z)/18:4(6Z,9Z,12Z,15Z)/20:2n6); TG(22:1(13Z)/18:4(6Z,9Z,12Z,15Z)/20:3n6); TG(22:1(13Z)/18:4(6Z,9Z,12Z,15Z)/20:4(5Z,8Z,11Z,14Z)); TG(22:1(13Z)/18:4(6Z,9Z,12Z,15Z)/22:2(13Z,16Z)); TG(22:1(13Z)/18:4(6Z,9Z,12Z,15Z)/22:4(7Z,10Z,13Z,16Z)); TG(22:1(13Z)/18:4(6Z,9Z,12Z,15Z)/22:5(4Z,7Z,10Z,13Z,16Z)); TG(22:1(13Z)/18:4(6Z,9Z,12Z,15Z)/18:3(9Z,12Z,15Z)); TG(22:1(13Z)/18:4(6Z,9Z,12Z,15Z)/18:4(6Z,9Z,12Z,15Z)); TG(22:1(13Z)/18:4(6Z,9Z,12Z,15Z)/20:4(8Z,11Z,14Z,17Z)); TG(22:1(13Z)/18:4(6Z,9Z,12Z,15Z)/20:5(5Z,8Z,11Z,14Z,17Z)); TG(22:1(13Z)/18:4(6Z,9Z,12Z,15Z)/22:5(7Z,10Z,13Z,16Z,19Z)); TG(22:1(13Z)/18:4(6Z,9Z,12Z,15Z)/22:6(4Z,7Z,10Z,13Z,16Z,19Z)); TG(22:1(13Z)/18:4(6Z,9Z,12Z,15Z)/O-18:0); TG(22:1(13Z)/20:4(8Z,11Z,14Z,17Z)/22:1(13Z)); TG(22:1(13Z)/20:4(8Z,11Z,14Z,17Z)/24:1(15Z)); TG(22:1(13Z)/20:4(8Z,11Z,14Z,17Z)/18:2(9Z,12Z)); TG(22:1(13Z)/20:4(8Z,11Z,14Z,17Z)/18:3(6Z,9Z,12Z)); TG(22:1(13Z)/20:4(8Z,11Z,14Z,17Z)/20:2n6); TG(22:1(13Z)/20:4(8Z,11Z,14Z,17Z)/20:3n6); TG(22:1(13Z)/20:4(8Z,11Z,14Z,17Z)/20:4(5Z,8Z,11Z,14Z)); TG(22:1(13Z)/20:4(8Z,11Z,14Z,17Z)/22:2(13Z,16Z)); TG(22:1(13Z)/20:4(8Z,11Z,14Z,17Z)/22:4(7Z,10Z,13Z,16Z)); TG(22:1(13Z)/20:4(8Z,11Z,14Z,17Z)/22:5(4Z,7Z,10Z,13Z,16Z)); TG(22:1(13Z)/20:4(8Z,11Z,14Z,17Z)/18:3(9Z,12Z,15Z)); TG(22:1(13Z)/20:4(8Z,11Z,14Z,17Z)/18:4(6Z,9Z,12Z,15Z)); TG(22:1(13Z)/20:4(8Z,11Z,14Z,17Z)/20:4(8Z,11Z,14Z,17Z)); TG(22:1(13Z)/20:4(8Z,11Z,14Z,17Z)/20:5(5Z,8Z,11Z,14Z,17Z)); TG(22:1(13Z)/20:4(8Z,11Z,14Z,17Z)/22:5(7Z,10Z,13Z,16Z,19Z)); TG(22:1(13Z)/20:4(8Z,11Z,14Z,17Z)/22:6(4Z,7Z,10Z,13Z,16Z,19Z)); TG(22:1(13Z)/20:4(8Z,11Z,14Z,17Z)/O-18:0); TG(22:1(13Z)/20:5(5Z,8Z,11Z,14Z,17Z)/22:1(13Z)); TG(22:1(13Z)/20:5(5Z,8Z,11Z,14Z,17Z)/24:1(15Z)); TG(22:1(13Z)/20:5(5Z,8Z,11Z,14Z,17Z)/18:2(9Z,12Z)); TG(22:1(13Z)/20:5(5Z,8Z,11Z,14Z,17Z)/18:3(6Z,9Z,12Z)); TG(22:1(13Z)/20:5(5Z,8Z,11Z,14Z,17Z)/20:2n6); TG(22:1(13Z)/20:5(5Z,8Z,11Z,14Z,17Z)/20:3n6); TG(22:1(13Z)/20:5(5Z,8Z,11Z,14Z,17Z)/20:4(5Z,8Z,11Z,14Z)); TG(22:1(13Z)/20:5(5Z,8Z,11Z,14Z,17Z)/22:2(13Z,16Z)); TG(22:1(13Z)/20:5(5Z,8Z,11Z,14Z,17Z)/22:4(7Z,10Z,13Z,16Z)); TG(22:1(13Z)/20:5(5Z,8Z,11Z,14Z,17Z)/22:5(4Z,7Z,10Z,13Z,16Z)); TG(22:1(13Z)/20:5(5Z,8Z,11Z,14Z,17Z)/18:3(9Z,12Z,15Z)); TG(22:1(13Z)/20:5(5Z,8Z,11Z,14Z,17Z)/18:4(6Z,9Z,12Z,15Z)); TG(22:1(13Z)/20:5(5Z,8Z,11Z,14Z,17Z)/20:4(8Z,11Z,14Z,17Z)); TG(22:1(13Z)/20:5(5Z,8Z,11Z,14Z,17Z)/20:5(5Z,8Z,11Z,14Z,17Z)); TG(22:1(13Z)/20:5(5Z,8Z,11Z,14Z,17Z)/22:5(7Z,10Z,13Z,16Z,19Z)); TG(22:1(13Z)/20:5(5Z,8Z,11Z,14Z,17Z)/22:6(4Z,7Z,10Z,13Z,16Z,19Z)); TG(22:1(13Z)/20:5(5Z,8Z,11Z,14Z,17Z)/O-18:0); TG(22:1(13Z)/22:5(7Z,10Z,13Z,16Z,19Z)/22:1(13Z)); TG(22:1(13Z)/22:5(7Z,10Z,13Z,16Z,19Z)/24:1(15Z)); TG(22:1(13Z)/22:5(7Z,10Z,13Z,16Z,19Z)/18:2(9Z,12Z)); TG(22:1(13Z)/22:5(7Z,10Z,13Z,16Z,19Z)/18:3(6Z,9Z,12Z)); TG(22:1(13Z)/22:5(7Z,10Z,13Z,16Z,19Z)/20:2n6); TG(22:1(13Z)/22:5(7Z,10Z,13Z,16Z,19Z)/20:3n6); TG(22:1(13Z)/22:5(7Z,10Z,13Z,16Z,19Z)/20:4(5Z,8Z,11Z,14Z)); TG(22:1(13Z)/22:5(7Z,10Z,13Z,16Z,19Z)/22:2(13Z,16Z)); TG(22:1(13Z)/22:5(7Z,10Z,13Z,16Z,19Z)/22:4(7Z,10Z,13Z,16Z)); TG(22:1(13Z)/22:5(7Z,10Z,13Z,16Z,19Z)/22:5(4Z,7Z,10Z,13Z,16Z)); TG(22:1(13Z)/22:5(7Z,10Z,13Z,16Z,19Z)/18:3(9Z,12Z,15Z)); TG(22:1(13Z)/22:5(7Z,10Z,13Z,16Z,19Z)/18:4(6Z,9Z,12Z,15Z)); TG(22:1(13Z)/22:5(7Z,10Z,13Z,16Z,19Z)/20:4(8Z,11Z,14Z,17Z)); TG(22:1(13Z)/22:5(7Z,10Z,13Z,16Z,19Z)/20:5(5Z,8Z,11Z,14Z,17Z)); TG(22:1(13Z)/22:5(7Z,10Z,13Z,16Z,19Z)/22:5(7Z,10Z,13Z,16Z,19Z)); TG(22:1(13Z)/22:5(7Z,10Z,13Z,16Z,19Z)/22:6(4Z,7Z,10Z,13Z,16Z,19Z)); TG(22:1(13Z)/22:5(7Z,10Z,13Z,16Z,19Z)/O-18:0); TG(22:1(13Z)/22:6(4Z,7Z,10Z,13Z,16Z,19Z)/22:1(13Z)); TG(22:1(13Z)/22:6(4Z,7Z,10Z,13Z,16Z,19Z)/24:1(15Z)); TG(22:1(13Z)/22:6(4Z,7Z,10Z,13Z,16Z,19Z)/18:2(9Z,12Z)); TG(22:1(13Z)/22:6(4Z,7Z,10Z,13Z,16Z,19Z)/18:3(6Z,9Z,12Z)); TG(22:1(13Z)/22:6(4Z,7Z,10Z,13Z,16Z,19Z)/20:2n6); TG(22:1(13Z)/22:6(4Z,7Z,10Z,13Z,16Z,19Z)/20:3n6); TG(22:1(13Z)/22:6(4Z,7Z,10Z,13Z,16Z,19Z)/20:4(5Z,8Z,11Z,14Z)); TG(22:1(13Z)/22:6(4Z,7Z,10Z,13Z,16Z,19Z)/22:2(13Z,16Z)); TG(22:1(13Z)/22:6(4Z,7Z,10Z,13Z,16Z,19Z)/22:4(7Z,10Z,13Z,16Z)); TG(22:1(13Z)/22:6(4Z,7Z,10Z,13Z,16Z,19Z)/22:5(4Z,7Z,10Z,13Z,16Z)); TG(22:1(13Z)/22:6(4Z,7Z,10Z,13Z,16Z,19Z)/18:3(9Z,12Z,15Z)); TG(22:1(13Z)/22:6(4Z,7Z,10Z,13Z,16Z,19Z)/18:4(6Z,9Z,12Z,15Z)); TG(22:1(13Z)/22:6(4Z,7Z,10Z,13Z,16Z,19Z)/20:4(8Z,11Z,14Z,17Z)); TG(22:1(13Z)/22:6(4Z,7Z,10Z,13Z,16Z,19Z)/20:5(5Z,8Z,11Z,14Z,17Z)); TG(22:1(13Z)/22:6(4Z,7Z,10Z,13Z,16Z,19Z)/22:5(7Z,10Z,13Z,16Z,19Z)); TG(22:1(13Z)/22:6(4Z,7Z,10Z,13Z,16Z,19Z)/22:6(4Z,7Z,10Z,13Z,16Z,19Z)); TG(22:1(13Z)/22:6(4Z,7Z,10Z,13Z,16Z,19Z)/O-18:0); TG(22:1(13Z)/O-18:0/22:1(13Z)); TG(22:1(13Z)/O-18:0/24:1(15Z)); TG(22:1(13Z)/O-18:0/18:2(9Z,12Z)); TG(22:1(13Z)/O-18:0/18:3(6Z,9Z,12Z)); TG(22:1(13Z)/O-18:0/20:2n6); TG(22:1(13Z)/O-18:0/20:3n6); TG(22:1(13Z)/O-18:0/20:4(5Z,8Z,11Z,14Z)); TG(22:1(13Z)/O-18:0/22:2(13Z,16Z)); TG(22:1(13Z)/O-18:0/22:4(7Z,10Z,13Z,16Z)); TG(22:1(13Z)/O-18:0/22:5(4Z,7Z,10Z,13Z,16Z)); TG(22:1(13Z)/O-18:0/18:3(9Z,12Z,15Z)); TG(22:1(13Z)/O-18:0/18:4(6Z,9Z,12Z,15Z)); TG(22:1(13Z)/O-18:0/20:4(8Z,11Z,14Z,17Z)); TG(22:1(13Z)/O-18:0/20:5(5Z,8Z,11Z,14Z,17Z)); TG(22:1(13Z)/O-18:0/22:5(7Z,10Z,13Z,16Z,19Z)); TG(22:1(13Z)/O-18:0/22:6(4Z,7Z,10Z,13Z,16Z,19Z)); TG(24:1(15Z)/14:0/24:1(15Z)); TG(24:1(15Z)/14:0/18:2(9Z,12Z)); TG(24:1(15Z)/14:0/18:3(6Z,9Z,12Z)); TG(24:1(15Z)/14:0/20:2n6); TG(24:1(15Z)/14:0/20:3n6); TG(24:1(15Z)/14:0/20:4(5Z,8Z,11Z,14Z)); TG(24:1(15Z)/14:0/22:2(13Z,16Z)); TG(24:1(15Z)/14:0/22:4(7Z,10Z,13Z,16Z)); TG(24:1(15Z)/14:0/22:5(4Z,7Z,10Z,13Z,16Z)); TG(24:1(15Z)/14:0/18:3(9Z,12Z,15Z)); TG(24:1(15Z)/14:0/18:4(6Z,9Z,12Z,15Z)); TG(24:1(15Z)/14:0/20:4(8Z,11Z,14Z,17Z)); TG(24:1(15Z)/14:0/20:5(5Z,8Z,11Z,14Z,17Z)); TG(24:1(15Z)/14:0/22:5(7Z,10Z,13Z,16Z,19Z)); TG(24:1(15Z)/14:0/22:6(4Z,7Z,10Z,13Z,16Z,19Z)); TG(24:1(15Z)/14:0/O-18:0); TG(24:1(15Z)/15:0/24:1(15Z)); TG(24:1(15Z)/15:0/18:2(9Z,12Z)); TG(24:1(15Z)/15:0/18:3(6Z,9Z,12Z)); TG(24:1(15Z)/15:0/20:2n6); TG(24:1(15Z)/15:0/20:3n6); TG(24:1(15Z)/15:0/20:4(5Z,8Z,11Z,14Z)); TG(24:1(15Z)/15:0/22:2(13Z,16Z)); TG(24:1(15Z)/15:0/22:4(7Z,10Z,13Z,16Z)); TG(24:1(15Z)/15:0/22:5(4Z,7Z,10Z,13Z,16Z)); TG(24:1(15Z)/15:0/18:3(9Z,12Z,15Z)); TG(24:1(15Z)/15:0/18:4(6Z,9Z,12Z,15Z)); TG(24:1(15Z)/15:0/20:4(8Z,11Z,14Z,17Z)); TG(24:1(15Z)/15:0/20:5(5Z,8Z,11Z,14Z,17Z)); TG(24:1(15Z)/15:0/22:5(7Z,10Z,13Z,16Z,19Z)); TG(24:1(15Z)/15:0/22:6(4Z,7Z,10Z,13Z,16Z,19Z)); TG(24:1(15Z)/15:0/O-18:0); TG(24:1(15Z)/16:0/24:1(15Z)); TG(24:1(15Z)/16:0/18:2(9Z,12Z)); TG(24:1(15Z)/16:0/18:3(6Z,9Z,12Z)); TG(24:1(15Z)/16:0/20:2n6); TG(24:1(15Z)/16:0/20:3n6); TG(24:1(15Z)/16:0/20:4(5Z,8Z,11Z,14Z)); TG(24:1(15Z)/16:0/22:2(13Z,16Z)); TG(24:1(15Z)/16:0/22:4(7Z,10Z,13Z,16Z)); TG(24:1(15Z)/16:0/22:5(4Z,7Z,10Z,13Z,16Z)); TG(24:1(15Z)/16:0/18:3(9Z,12Z,15Z)); TG(24:1(15Z)/16:0/18:4(6Z,9Z,12Z,15Z)); TG(24:1(15Z)/16:0/20:4(8Z,11Z,14Z,17Z)); TG(24:1(15Z)/16:0/20:5(5Z,8Z,11Z,14Z,17Z)); TG(24:1(15Z)/16:0/22:5(7Z,10Z,13Z,16Z,19Z)); TG(24:1(15Z)/16:0/22:6(4Z,7Z,10Z,13Z,16Z,19Z)); TG(24:1(15Z)/16:0/O-18:0); TG(24:1(15Z)/18:0/24:1(15Z)); TG(24:1(15Z)/18:0/18:2(9Z,12Z)); TG(24:1(15Z)/18:0/18:3(6Z,9Z,12Z)); TG(24:1(15Z)/18:0/20:2n6); TG(24:1(15Z)/18:0/20:3n6); TG(24:1(15Z)/18:0/20:4(5Z,8Z,11Z,14Z)); TG(24:1(15Z)/18:0/22:2(13Z,16Z)); TG(24:1(15Z)/18:0/22:4(7Z,10Z,13Z,16Z)); TG(24:1(15Z)/18:0/22:5(4Z,7Z,10Z,13Z,16Z)); TG(24:1(15Z)/18:0/18:3(9Z,12Z,15Z)); TG(24:1(15Z)/18:0/18:4(6Z,9Z,12Z,15Z)); TG(24:1(15Z)/18:0/20:4(8Z,11Z,14Z,17Z)); TG(24:1(15Z)/18:0/20:5(5Z,8Z,11Z,14Z,17Z)); TG(24:1(15Z)/18:0/22:5(7Z,10Z,13Z,16Z,19Z)); TG(24:1(15Z)/18:0/22:6(4Z,7Z,10Z,13Z,16Z,19Z)); TG(24:1(15Z)/18:0/O-18:0); TG(24:1(15Z)/20:0/24:1(15Z)); TG(24:1(15Z)/20:0/18:2(9Z,12Z)); TG(24:1(15Z)/20:0/18:3(6Z,9Z,12Z)); TG(24:1(15Z)/20:0/20:2n6); TG(24:1(15Z)/20:0/20:3n6); TG(24:1(15Z)/20:0/20:4(5Z,8Z,11Z,14Z)); TG(24:1(15Z)/20:0/22:2(13Z,16Z)); TG(24:1(15Z)/20:0/22:4(7Z,10Z,13Z,16Z)); TG(24:1(15Z)/20:0/22:5(4Z,7Z,10Z,13Z,16Z)); TG(24:1(15Z)/20:0/18:3(9Z,12Z,15Z)); TG(24:1(15Z)/20:0/18:4(6Z,9Z,12Z,15Z)); TG(24:1(15Z)/20:0/20:4(8Z,11Z,14Z,17Z)); TG(24:1(15Z)/20:0/20:5(5Z,8Z,11Z,14Z,17Z)); TG(24:1(15Z)/20:0/22:5(7Z,10Z,13Z,16Z,19Z)); TG(24:1(15Z)/20:0/22:6(4Z,7Z,10Z,13Z,16Z,19Z)); TG(24:1(15Z)/20:0/O-18:0); TG(24:1(15Z)/22:0/24:1(15Z)); TG(24:1(15Z)/22:0/18:2(9Z,12Z)); TG(24:1(15Z)/22:0/18:3(6Z,9Z,12Z)); TG(24:1(15Z)/22:0/20:2n6); TG(24:1(15Z)/22:0/20:3n6); TG(24:1(15Z)/22:0/20:4(5Z,8Z,11Z,14Z)); TG(24:1(15Z)/22:0/22:2(13Z,16Z)); TG(24:1(15Z)/22:0/22:4(7Z,10Z,13Z,16Z)); TG(24:1(15Z)/22:0/22:5(4Z,7Z,10Z,13Z,16Z)); TG(24:1(15Z)/22:0/18:3(9Z,12Z,15Z)); TG(24:1(15Z)/22:0/18:4(6Z,9Z,12Z,15Z)); TG(24:1(15Z)/22:0/20:4(8Z,11Z,14Z,17Z)); TG(24:1(15Z)/22:0/20:5(5Z,8Z,11Z,14Z,17Z)); TG(24:1(15Z)/22:0/22:5(7Z,10Z,13Z,16Z,19Z)); TG(24:1(15Z)/22:0/22:6(4Z,7Z,10Z,13Z,16Z,19Z)); TG(24:1(15Z)/22:0/O-18:0); TG(24:1(15Z)/24:0/24:1(15Z)); TG(24:1(15Z)/24:0/18:2(9Z,12Z)); TG(24:1(15Z)/24:0/18:3(6Z,9Z,12Z)); TG(24:1(15Z)/24:0/20:2n6); TG(24:1(15Z)/24:0/20:3n6); TG(24:1(15Z)/24:0/20:4(5Z,8Z,11Z,14Z)); TG(24:1(15Z)/24:0/22:2(13Z,16Z)); TG(24:1(15Z)/24:0/22:4(7Z,10Z,13Z,16Z)); TG(24:1(15Z)/24:0/22:5(4Z,7Z,10Z,13Z,16Z)); TG(24:1(15Z)/24:0/18:3(9Z,12Z,15Z)); TG(24:1(15Z)/24:0/18:4(6Z,9Z,12Z,15Z)); TG(24:1(15Z)/24:0/20:4(8Z,11Z,14Z,17Z)); TG(24:1(15Z)/24:0/20:5(5Z,8Z,11Z,14Z,17Z)); TG(24:1(15Z)/24:0/22:5(7Z,10Z,13Z,16Z,19Z)); TG(24:1(15Z)/24:0/22:6(4Z,7Z,10Z,13Z,16Z,19Z)); TG(24:1(15Z)/24:0/O-18:0); TG(24:1(15Z)/14:1(9Z)/24:1(15Z)); TG(24:1(15Z)/14:1(9Z)/18:2(9Z,12Z)); TG(24:1(15Z)/14:1(9Z)/18:3(6Z,9Z,12Z)); TG(24:1(15Z)/14:1(9Z)/20:2n6); TG(24:1(15Z)/14:1(9Z)/20:3n6); TG(24:1(15Z)/14:1(9Z)/20:4(5Z,8Z,11Z,14Z)); TG(24:1(15Z)/14:1(9Z)/22:2(13Z,16Z)); TG(24:1(15Z)/14:1(9Z)/22:4(7Z,10Z,13Z,16Z)); TG(24:1(15Z)/14:1(9Z)/22:5(4Z,7Z,10Z,13Z,16Z)); TG(24:1(15Z)/14:1(9Z)/18:3(9Z,12Z,15Z)); TG(24:1(15Z)/14:1(9Z)/18:4(6Z,9Z,12Z,15Z)); TG(24:1(15Z)/14:1(9Z)/20:4(8Z,11Z,14Z,17Z)); TG(24:1(15Z)/14:1(9Z)/20:5(5Z,8Z,11Z,14Z,17Z)); TG(24:1(15Z)/14:1(9Z)/22:5(7Z,10Z,13Z,16Z,19Z)); TG(24:1(15Z)/14:1(9Z)/22:6(4Z,7Z,10Z,13Z,16Z,19Z)); TG(24:1(15Z)/14:1(9Z)/O-18:0); TG(24:1(15Z)/16:1(9Z)/24:1(15Z)); TG(24:1(15Z)/16:1(9Z)/18:2(9Z,12Z)); TG(24:1(15Z)/16:1(9Z)/18:3(6Z,9Z,12Z)); TG(24:1(15Z)/16:1(9Z)/20:2n6); TG(24:1(15Z)/16:1(9Z)/20:3n6); TG(24:1(15Z)/16:1(9Z)/20:4(5Z,8Z,11Z,14Z)); TG(24:1(15Z)/16:1(9Z)/22:2(13Z,16Z)); TG(24:1(15Z)/16:1(9Z)/22:4(7Z,10Z,13Z,16Z)); TG(24:1(15Z)/16:1(9Z)/22:5(4Z,7Z,10Z,13Z,16Z)); TG(24:1(15Z)/16:1(9Z)/18:3(9Z,12Z,15Z)); TG(24:1(15Z)/16:1(9Z)/18:4(6Z,9Z,12Z,15Z)); TG(24:1(15Z)/16:1(9Z)/20:4(8Z,11Z,14Z,17Z)); TG(24:1(15Z)/16:1(9Z)/20:5(5Z,8Z,11Z,14Z,17Z)); TG(24:1(15Z)/16:1(9Z)/22:5(7Z,10Z,13Z,16Z,19Z)); TG(24:1(15Z)/16:1(9Z)/22:6(4Z,7Z,10Z,13Z,16Z,19Z)); TG(24:1(15Z)/16:1(9Z)/O-18:0); TG(24:1(15Z)/18:1(11Z)/24:1(15Z)); TG(24:1(15Z)/18:1(11Z)/18:2(9Z,12Z)); TG(24:1(15Z)/18:1(11Z)/18:3(6Z,9Z,12Z)); TG(24:1(15Z)/18:1(11Z)/20:2n6); TG(24:1(15Z)/18:1(11Z)/20:3n6); TG(24:1(15Z)/18:1(11Z)/20:4(5Z,8Z,11Z,14Z)); TG(24:1(15Z)/18:1(11Z)/22:2(13Z,16Z)); TG(24:1(15Z)/18:1(11Z)/22:4(7Z,10Z,13Z,16Z)); TG(24:1(15Z)/18:1(11Z)/22:5(4Z,7Z,10Z,13Z,16Z)); TG(24:1(15Z)/18:1(11Z)/18:3(9Z,12Z,15Z)); TG(24:1(15Z)/18:1(11Z)/18:4(6Z,9Z,12Z,15Z)); TG(24:1(15Z)/18:1(11Z)/20:4(8Z,11Z,14Z,17Z)); TG(24:1(15Z)/18:1(11Z)/20:5(5Z,8Z,11Z,14Z,17Z)); TG(24:1(15Z)/18:1(11Z)/22:5(7Z,10Z,13Z,16Z,19Z)); TG(24:1(15Z)/18:1(11Z)/22:6(4Z,7Z,10Z,13Z,16Z,19Z)); TG(24:1(15Z)/18:1(11Z)/O-18:0); TG(24:1(15Z)/18:1(9Z)/24:1(15Z)); TG(24:1(15Z)/18:1(9Z)/18:2(9Z,12Z)); TG(24:1(15Z)/18:1(9Z)/18:3(6Z,9Z,12Z)); TG(24:1(15Z)/18:1(9Z)/20:2n6); TG(24:1(15Z)/18:1(9Z)/20:3n6); TG(24:1(15Z)/18:1(9Z)/20:4(5Z,8Z,11Z,14Z)); TG(24:1(15Z)/18:1(9Z)/22:2(13Z,16Z)); TG(24:1(15Z)/18:1(9Z)/22:4(7Z,10Z,13Z,16Z)); TG(24:1(15Z)/18:1(9Z)/22:5(4Z,7Z,10Z,13Z,16Z)); TG(24:1(15Z)/18:1(9Z)/18:3(9Z,12Z,15Z)); TG(24:1(15Z)/18:1(9Z)/18:4(6Z,9Z,12Z,15Z)); TG(24:1(15Z)/18:1(9Z)/20:4(8Z,11Z,14Z,17Z)); TG(24:1(15Z)/18:1(9Z)/20:5(5Z,8Z,11Z,14Z,17Z)); TG(24:1(15Z)/18:1(9Z)/22:5(7Z,10Z,13Z,16Z,19Z)); TG(24:1(15Z)/18:1(9Z)/22:6(4Z,7Z,10Z,13Z,16Z,19Z)); TG(24:1(15Z)/18:1(9Z)/O-18:0); TG(24:1(15Z)/20:1(11Z)/24:1(15Z)); TG(24:1(15Z)/20:1(11Z)/18:2(9Z,12Z)); TG(24:1(15Z)/20:1(11Z)/18:3(6Z,9Z,12Z)); TG(24:1(15Z)/20:1(11Z)/20:2n6); TG(24:1(15Z)/20:1(11Z)/20:3n6); TG(24:1(15Z)/20:1(11Z)/20:4(5Z,8Z,11Z,14Z)); TG(24:1(15Z)/20:1(11Z)/22:2(13Z,16Z)); TG(24:1(15Z)/20:1(11Z)/22:4(7Z,10Z,13Z,16Z)); TG(24:1(15Z)/20:1(11Z)/22:5(4Z,7Z,10Z,13Z,16Z)); TG(24:1(15Z)/20:1(11Z)/18:3(9Z,12Z,15Z)); TG(24:1(15Z)/20:1(11Z)/18:4(6Z,9Z,12Z,15Z)); TG(24:1(15Z)/20:1(11Z)/20:4(8Z,11Z,14Z,17Z)); TG(24:1(15Z)/20:1(11Z)/20:5(5Z,8Z,11Z,14Z,17Z)); TG(24:1(15Z)/20:1(11Z)/22:5(7Z,10Z,13Z,16Z,19Z)); TG(24:1(15Z)/20:1(11Z)/22:6(4Z,7Z,10Z,13Z,16Z,19Z)); TG(24:1(15Z)/20:1(11Z)/O-18:0); TG(24:1(15Z)/20:3(5Z,8Z,11Z)/24:1(15Z)); TG(24:1(15Z)/20:3(5Z,8Z,11Z)/18:2(9Z,12Z)); TG(24:1(15Z)/20:3(5Z,8Z,11Z)/18:3(6Z,9Z,12Z)); TG(24:1(15Z)/20:3(5Z,8Z,11Z)/20:2n6); TG(24:1(15Z)/20:3(5Z,8Z,11Z)/20:3n6); TG(24:1(15Z)/20:3(5Z,8Z,11Z)/20:4(5Z,8Z,11Z,14Z)); TG(24:1(15Z)/20:3(5Z,8Z,11Z)/22:2(13Z,16Z)); TG(24:1(15Z)/20:3(5Z,8Z,11Z)/22:4(7Z,10Z,13Z,16Z)); TG(24:1(15Z)/20:3(5Z,8Z,11Z)/22:5(4Z,7Z,10Z,13Z,16Z)); TG(24:1(15Z)/20:3(5Z,8Z,11Z)/18:3(9Z,12Z,15Z)); TG(24:1(15Z)/20:3(5Z,8Z,11Z)/18:4(6Z,9Z,12Z,15Z)); TG(24:1(15Z)/20:3(5Z,8Z,11Z)/20:4(8Z,11Z,14Z,17Z)); TG(24:1(15Z)/20:3(5Z,8Z,11Z)/20:5(5Z,8Z,11Z,14Z,17Z)); TG(24:1(15Z)/20:3(5Z,8Z,11Z)/22:5(7Z,10Z,13Z,16Z,19Z)); TG(24:1(15Z)/20:3(5Z,8Z,11Z)/22:6(4Z,7Z,10Z,13Z,16Z,19Z)); TG(24:1(15Z)/20:3(5Z,8Z,11Z)/O-18:0); TG(24:1(15Z)/22:1(13Z)/24:1(15Z)); TG(24:1(15Z)/22:1(13Z)/18:2(9Z,12Z)); TG(24:1(15Z)/22:1(13Z)/18:3(6Z,9Z,12Z)); TG(24:1(15Z)/22:1(13Z)/20:2n6); TG(24:1(15Z)/22:1(13Z)/20:3n6); TG(24:1(15Z)/22:1(13Z)/20:4(5Z,8Z,11Z,14Z)); TG(24:1(15Z)/22:1(13Z)/22:2(13Z,16Z)); TG(24:1(15Z)/22:1(13Z)/22:4(7Z,10Z,13Z,16Z)); TG(24:1(15Z)/22:1(13Z)/22:5(4Z,7Z,10Z,13Z,16Z)); TG(24:1(15Z)/22:1(13Z)/18:3(9Z,12Z,15Z)); TG(24:1(15Z)/22:1(13Z)/18:4(6Z,9Z,12Z,15Z)); TG(24:1(15Z)/22:1(13Z)/20:4(8Z,11Z,14Z,17Z)); TG(24:1(15Z)/22:1(13Z)/20:5(5Z,8Z,11Z,14Z,17Z)); TG(24:1(15Z)/22:1(13Z)/22:5(7Z,10Z,13Z,16Z,19Z)); TG(24:1(15Z)/22:1(13Z)/22:6(4Z,7Z,10Z,13Z,16Z,19Z)); TG(24:1(15Z)/22:1(13Z)/O-18:0)